One subsystem of Path2Models BMID000000141301, a genome-scale metabolic model of Deinococcus proteolyticus (strain ATCC 35074 / DSM 20540 / JCM 6276 / NBRC 101906 / NCIMB 13154 / VKM Ac-1939 / CCM 2703): 3 reactions and 3 genes.
The model assigns no subsystems; reactions are grouped by the KEGG pathway of their KEGG reaction, so a group may be only a fragment of its pathway. Arrows are two-way because the pipeline did not curate directions.

reaction | equation | compartment | EC | gene rule | PMID
L-Valine:2-oxoglutarate aminotransferase | 3-methyl-2-oxobutanoate + L-glutamate <-> L-valine zwitterion + 2-oxoglutarate | intracellular | 2.6.1.42, 2.6.1.6 | Deipr_1510 or Deipr_1859 or MetaCyc_GCFA_1551_MONOMER | -
L-Isoleucine:2-oxoglutarate aminotransferase | 2-oxoglutarate + L-isoleucine zwitterion <-> (S)-3-methyl-2-oxovalerate + L-glutamate | intracellular | 2.6.1.42, 2.6.1.67 | Deipr_1510 or Deipr_1859 or MetaCyc_GCFA_1551_MONOMER | -
L-Leucine:2-oxoglutarate aminotransferase | 4-methyl-2-oxopentanoate + L-glutamate <-> L-leucine zwitterion + 2-oxoglutarate | intracellular | 2.6.1.42, 2.6.1.6, 2.6.1.67 | Deipr_1510 or Deipr_1859 or MetaCyc_GCFA_1551_MONOMER | -

Subsystem: Glucosinolate biosynthesis